Metabolic pathways - Corynebacterium belfantii (part 4 of 5)
KEGG pathway cbel01100
Organism: Corynebacterium belfantii (Prokaryotes > Bacteria > Actinomycetota > Corynebacterium)
The steps and any description are KEGG's general ones. This genome's genes are matched to them by orthology.

Further reactions
* Cobalt-precorrin 4 <=> Cobalt-precorrin 5A. Cobalt-precorrin 4 + S-Adenosyl-L-methionine <=> Cobalt-precorrin 5A + S-Adenosyl-L-homocysteine (R05810, EC 2.1.1.271). Catalysed by precorrin-4/cobalt-precorrin-4 C11-methyltransferase: cobM.
* Cobalt-precorrin 6 <=> Cobalt-dihydro-precorrin 6. Cobalt-precorrin 6 + NADH + H+ <=> Cobalt-dihydro-precorrin 6 + NAD+ (R05812, EC 1.3.1.106). Catalysed by precorrin-6A/cobalt-precorrin-6A reductase: ABMV07_06915.
* Cobalt-dihydro-precorrin 6 <=> Cobalt-precorrin 7. Cobalt-dihydro-precorrin 6 + S-Adenosyl-L-methionine <=> Cobalt-precorrin 7 + S-Adenosyl-L-homocysteine + CO2 (R07774, EC 2.1.1.196). Catalysed by precorrin-6B C5,15-methyltransferase / cobalt-precorrin-6B C5,C15-methyltransferase: cbiE.
* Cobalt-precorrin 7 <=> Cobalt-precorrin 8. Cobalt-precorrin 7 + S-Adenosyl-L-methionine <=> Cobalt-precorrin 8 + S-Adenosyl-L-homocysteine (R07775, EC 2.1.1.289). Catalysed by precorrin-6B C5,15-methyltransferase / cobalt-precorrin-6B C5,C15-methyltransferase: cbiE.
* Cobalt-precorrin 8 <=> Cobyrinate (R05814, EC 5.4.99.60). Catalysed by precorrin-8X/cobalt-precorrin-8 methylmutase: ABMV07_06905.
* Cobyrinate <=> Cob(II)yrinate a,c diamide. Cobyrinate + 2 L-Glutamine + 2 ATP + 2 H2O <=> Cob(II)yrinate a,c diamide + 2 L-Glutamate + 2 ADP + 2 Orthophosphate (R05815, EC 6.3.5.11). Catalysed by cobyrinic acid a,c-diamide synthase: ABMV07_08455.
* Dolichyl phosphate D-mannose + [Protein]-L-serine <=> (Man)1 (Ser/Thr)1. Dolichyl phosphate D-mannose + [Protein]-L-serine <=> Dolichyl phosphate + G13027 (R07620, EC 2.4.1.109). Catalysed by dolichyl-phosphate-mannose-protein mannosyltransferase: ABMV07_04805.
* 5-Aminopentanoate <=> 5-Oxopentanoate. 5-Aminopentanoate + 2-Oxoglutarate <=> 5-Oxopentanoate + L-Glutamate (R02274, EC 2.6.1.48). Catalysed by 4-aminobutyrate aminotransferase / (S)-3-amino-2-methylpropionate transaminase / 5-aminovalerate transaminase: gabT.
* 5-Oxopentanoate <=> Glutarate. 5-Oxopentanoate + NAD+ + H2O <=> Glutarate + NADH + H+ (R02401, EC 1.2.1.20). Catalysed by succinate-semialdehyde dehydrogenase / glutarate-semialdehyde dehydrogenase: ABMV07_04655, ABMV07_09845, ABMV07_09855, ABMV07_13650.
* D-Glycerate <=> 2-Phospho-D-glycerate. D-Glycerate + ATP <=> 2-Phospho-D-glycerate + ADP (R08572, EC 2.7.1.165). Catalysed by glycerate 2-kinase: ABMV07_08705.
* 2-Phosphoglycolate <=> Glycolate. 2-Phosphoglycolate + H2O <=> Glycolate + Orthophosphate (R01334, EC 3.1.3.18). Catalysed by phosphoglycolate phosphatase: ABMV07_09345.
* Glycine <=> Ammonia. Glycine + Tetrahydrofolate + NAD+ <=> 5,10-Methylenetetrahydrofolate + Ammonia + CO2 + NADH + H+ (R01221, EC 1.4.1.27). Catalysed by dihydrolipoyl dehydrogenase: lpdA.
* 2-Methoxy-6-all-trans-polyprenyl-1,4-benzoquinol <=> 5-Methoxy-2-methyl-3-(all-trans-polyprenyl)benzene-1,4-diol. S-Adenosyl-L-methionine + 2-Methoxy-6-all-trans-polyprenyl-1,4-benzoquinol <=> S-Adenosyl-L-homocysteine + 5-Methoxy-2-methyl-3-(all-trans-polyprenyl)benzene-1,4-diol (R09737, EC 2.1.1.201). Catalysed by demethylmenaquinone methyltransferase / 2-methoxy-6-polyprenyl-1,4-benzoquinol methylase: ABMV07_02085.
* UDP-glucose <=> UDP-glucuronate. UDP-glucose + H2O + 2 NAD+ <=> UDP-glucuronate + 2 NADH + 2 H+ (R00286, EC 1.1.1.22). Catalysed by UDPglucose 6-dehydrogenase: ABMV07_12190.
* D-Xylulose <=> D-Xylulose 5-phosphate. ATP + D-Xylulose <=> ADP + D-Xylulose 5-phosphate (R01639, EC 2.7.1.17). Catalysed by xylulokinase: ABMV07_09710.
* (Z)-But-2-ene-1,2,3-tricarboxylate <=> (2S,3R)-3-Hydroxybutane-1,2,3-tricarboxylate. (2S,3R)-3-Hydroxybutane-1,2,3-tricarboxylate <=> (Z)-But-2-ene-1,2,3-tricarboxylate + H2O (R04425, EC 4.2.1.99). Catalysed by aconitate hydratase A / 2-methylisocitrate dehydratase: can.
* L-Leucine <=> 4-Methyl-2-oxopentanoate. L-Leucine + 2-Oxoglutarate <=> 4-Methyl-2-oxopentanoate + L-Glutamate (R01090, EC 2.6.1.42). Catalysed by branched-chain amino acid aminotransferase: ABMV07_09140.
* Pyruvate <=> L-Alanine. L-Alanine + 2-Oxoglutarate <=> Pyruvate + L-Glutamate (R00258, EC 2.6.1.2). Catalysed by alanine-synthesizing transaminase: ABMV07_12165.
* Anthraniloyl-CoA <=> 2-Methylquinolin-4-ol. Anthraniloyl-CoA + 2 Malonyl-CoA <=> 2-Methylquinolin-4-ol + 3 CO2 + 3 CoA (R12049, EC 2.3.1.-). Catalysed by acyl carrier protein: ABMV07_09415.
* Indoleglycerol phosphate <=> Indole. Indoleglycerol phosphate <=> Indole + D-Glyceraldehyde 3-phosphate (R02340, EC 4.2.1.20). Catalysed by tryptophan synthase alpha chain: trpA; tryptophan synthase beta chain: trpB.
* 5,10-Methylenetetrahydrofolate <=> 5-Methyltetrahydrofolate. 5-Methyltetrahydrofolate + NAD+ <=> 5,10-Methylenetetrahydrofolate + NADH + H+ (R07168, EC 1.5.1.54). Catalysed by methylenetetrahydrofolate reductase (NADH): ABMV07_09015.
* 2-Oxo-3-hydroxy-4-phosphobutanoate <=> O-Phospho-4-hydroxy-L-threonine. O-Phospho-4-hydroxy-L-threonine + 2-Oxoglutarate <=> 2-Oxo-3-hydroxy-4-phosphobutanoate + L-Glutamate (R05085, EC 2.6.1.52). Catalysed by phosphoserine aminotransferase: serC.
* Thiamin monophosphate <=> Thiamine. Thiamin monophosphate + H2O <=> Thiamine + Orthophosphate (R02135, EC 3.1.3.100). Catalysed by ribosome biogenesis GTPase / thiamine phosphate phosphatase: rsgA (ABMV07_03570).
* L-Threonine <=> 2-Oxobutanoate. L-Threonine <=> 2-Oxobutanoate + Ammonia (R00996, EC 4.3.1.19). Catalysed by threonine dehydratase: ilvA (ABMV07_08860).
* Pimelate <=> Pimeloyl-CoA. ATP + Pimelate + CoA <=> AMP + Diphosphate + Pimeloyl-CoA (R03209, EC 6.2.1.14). Catalysed by 6-carboxyhexanoate--CoA ligase: ABMV07_07760.
* S-Adenosyl-L-homocysteine <=> S-Ribosyl-L-homocysteine. S-Adenosyl-L-homocysteine + H2O <=> S-Ribosyl-L-homocysteine + Adenine (R00194, EC 3.2.2.9). Catalysed by adenosylhomocysteine nucleosidase: ABMV07_12140.
* Ammonia <=> L-Glutamine. ATP + L-Glutamate + Ammonia <=> ADP + Orthophosphate + L-Glutamine (R00253, EC 6.3.1.2). Catalysed by glutamine synthetase: glnA (ABMV07_09180), ABMV07_09280.
* (2R)-3-Sulfolactate <=> 3-Sulfopyruvate. (2R)-3-Sulfolactate + NAD+ <=> 3-Sulfopyruvate + NADH + H+ (R07136, EC 1.1.1.37). Catalysed by malate dehydrogenase: ABMV07_10275.
* O-Phospho-L-homoserine <=> L-Threonine. O-Phospho-L-homoserine + H2O <=> L-Threonine + Orthophosphate (R01466, EC 4.2.3.1). Catalysed by threonine synthase: thrC (ABMV07_09255).
* Ascorbate <=> L-Ascorbate 6-phosphate. Protein N(pi)-phospho-L-histidine + Ascorbate <=> Protein histidine + L-Ascorbate 6-phosphate (R07671, EC 2.7.1.194). Catalysed by ascorbate PTS system EIIA or EIIAB component: ABMV07_13655; ascorbate PTS system EIIC component: ABMV07_13660.
* dTDP-4-oxo-6-deoxy-D-glucose <=> dTDP-3,4-dioxo-2,6-dideoxy-D-glucose. dTDP-4-oxo-6-deoxy-D-glucose <=> dTDP-3,4-dioxo-2,6-dideoxy-D-glucose + H2O (R05518, EC 4.2.1.159). Catalysed by dTDP-4-dehydro-6-deoxy-alpha-D-glucopyranose 2,3-dehydratase: ABMV07_03890.
* dTDP-4-oxo-2,6-dideoxy-D-glucose <=> dTDP-4-oxo-2,3,6-trideoxy-D-glucose. dTDP-4-oxo-2,6-dideoxy-D-glucose + Reduced ferredoxin + H+ <=> dTDP-4-oxo-2,3,6-trideoxy-D-glucose + H2O + Oxidized ferredoxin (R08930, EC 4.2.1.164). Catalysed by dTDP-4-dehydro-2,6-dideoxy-D-glucose 3-dehydratase: rfbH (ABMV07_03905).
* Adenylated molybdopterin <=> Molybdoenzyme molybdenum cofactor. Adenylated molybdopterin + Molybdate <=> Molybdoenzyme molybdenum cofactor + AMP + H2O (R09735, EC 2.10.1.1). Catalysed by molybdopterin molybdotransferase: glp (ABMV07_04780).
* L-Serine <=> Pyruvate. L-Serine <=> Pyruvate + Ammonia (R00220, EC 4.3.1.17, 4.3.1.19). Catalysed by L-serine dehydratase: ABMV07_02430, ABMV07_07580; threonine dehydratase: ilvA.
* 8-Amino-7-(carboxyamino)nonanoate <=> Dethiobiotin. 8-Amino-7-(carboxyamino)nonanoate + ATP <=> Dethiobiotin + ADP + Orthophosphate (R12934, EC 6.3.3.3). Catalysed by dethiobiotin synthetase: ABMV07_06645, bioD.
* 1D-myo-Inositol 3-phosphate <=> myo-Inositol. 1D-myo-Inositol 3-phosphate + H2O <=> myo-Inositol + Orthophosphate (R01187, EC 3.1.3.25). Catalysed by myo-inositol-1(or 4)-monophosphatase: ABMV07_08760.
* Dihydrolipoylprotein <=> Lipoylprotein. Dihydrolipoylprotein + NAD+ <=> Lipoylprotein + NADH + H+ (R03815, EC 1.8.1.4). Catalysed by dihydrolipoyl dehydrogenase: lpdA.
* 1-Acyl-sn-glycerol 3-phosphate <=> Phosphatidate. Phosphatidate + CoA <=> 1-Acyl-sn-glycerol 3-phosphate + Acyl-CoA (R02241, EC 2.3.1.51). Catalysed by 1-acyl-sn-glycerol-3-phosphate acyltransferase: ABMV07_09055.
* 1,2-Diacyl-sn-glycerol <=> Triacylglycerol. Triacylglycerol + CoA <=> 1,2-Diacyl-sn-glycerol + Acyl-CoA (R02251, EC 2.3.1.20). Catalysed by diacylglycerol O-acyltransferase / trehalose O-mycolyltransferase / mycolyltransferase Ag85: ABMV07_12710.
* (S)-1-Pyrroline-5-carboxylate <=> L-Proline. L-Proline + NAD+ <=> (S)-1-Pyrroline-5-carboxylate + NADH + H+ (R01248, EC 1.5.1.2). Catalysed by pyrroline-5-carboxylate reductase: proC.
* Phosphatidate <=> CDP-diacylglycerol. CTP + Phosphatidate <=> Diphosphate + CDP-diacylglycerol (R01799, EC 2.7.7.41). Catalysed by phosphatidate cytidylyltransferase: ABMV07_08535.
* L-Arogenate <=> L-Phenylalanine. L-Arogenate <=> L-Phenylalanine + H2O + CO2 (R00691, EC 4.2.1.51). Catalysed by prephenate dehydratase: pheA.
* UDP-alpha-D-galactose <=> UDP-alpha-D-galactofuranose (R00505, EC 5.4.99.9). Catalysed by UDP-galactopyranose mutase: glf (ABMV07_12765).
* Hexadecanoic acid <=> Palmitoyl-CoA. ATP + Hexadecanoic acid + CoA <=> AMP + Palmitoyl-CoA + Diphosphate (R01280, EC 6.2.1.3). Catalysed by long-chain-fatty-acid---CoA ligase: ABMV07_01870, ABMV07_01875, ABMV07_09600.
* D-Ribose 5-phosphate <=> 5-Phospho-alpha-D-ribose 1-diphosphate. ATP + D-Ribose 5-phosphate <=> AMP + 5-Phospho-alpha-D-ribose 1-diphosphate (R01049, EC 2.7.6.1). Catalysed by ribose-phosphate pyrophosphokinase: ABMV07_04975.
* D-Ribose 5-phosphate + D-Glyceraldehyde 3-phosphate + L-Glutamine <=> Pyridoxal phosphate. D-Ribose 5-phosphate + D-Glyceraldehyde 3-phosphate + L-Glutamine <=> Pyridoxal phosphate + L-Glutamate + 3 H2O + Orthophosphate (R10089, EC 4.3.3.6). Catalysed by pyridoxal 5'-phosphate synthase pdxS subunit: pdxS (ABMV07_01065); pyridoxal 5'-phosphate synthase pdxT subunit: pdxT (ABMV07_01070).
* 2-Oxoadipate <=> Glutaryl-CoA. 2-Oxoadipate + CoA + NAD+ <=> Glutaryl-CoA + CO2 + NADH + H+ (R01933, EC 1.2.1.-). Catalysed by dihydrolipoyl dehydrogenase: lpdA.
* Malonyl-[acyl-carrier protein] + Hexadecanoyl-[acp] <=> 3-Oxostearoyl-[acp]. Hexadecanoyl-[acp] + Malonyl-[acyl-carrier protein] <=> 3-Oxostearoyl-[acp] + Acyl-carrier protein + CO2 (R07762, EC 2.3.1.-). Catalysed by fatty acid synthase, bacteria type: ABMV07_10500.
* 3-Oxostearoyl-[acp] <=> (3R)-3-Hydroxyoctadecanoyl-[acyl-carrier protein]. 3-Oxostearoyl-[acp] + NADPH + H+ <=> (3R)-3-Hydroxyoctadecanoyl-[acyl-carrier protein] + NADP+ (R07763, EC 2.3.1.-). Catalysed by fatty acid synthase, bacteria type: ABMV07_10500.
* (3R)-3-Hydroxyoctadecanoyl-[acyl-carrier protein] <=> (2E)-Octadecenoyl-[acp]. (3R)-3-Hydroxyoctadecanoyl-[acyl-carrier protein] <=> (2E)-Octadecenoyl-[acp] + H2O (R07764, EC 2.3.1.-). Catalysed by fatty acid synthase, bacteria type: ABMV07_10500.
* (2E)-Octadecenoyl-[acp] <=> Octadecanoyl-[acyl-carrier protein]. (2E)-Octadecenoyl-[acp] + NADH + H+ <=> Octadecanoyl-[acyl-carrier protein] + NAD+ (R07765, EC 2.3.1.-). Catalysed by fatty acid synthase, bacteria type: ABMV07_10500.
* Retinol <=> Retinal. Retinol + NAD+ <=> Retinal + NADH + H+ (R02124, EC 1.1.1.1). Catalysed by alcohol dehydrogenase, propanol-preferring: adhP (ABMV07_12025).
* CoA <=> Acyl-carrier protein. CoA + Apo-[acyl-carrier protein] <=> Adenosine 3',5'-bisphosphate + Acyl-carrier protein (R01625, EC 2.7.8.7). Catalysed by holo-[acyl-carrier protein] synthase: ABMV07_10495; enterobactin synthetase component D / holo-[acyl-carrier protein] synthase: ABMV07_08370.
* Acyl-carrier protein <=> Pantetheine 4'-phosphate. Acyl-carrier protein + H2O <=> Pantetheine 4'-phosphate + Apo-[acyl-carrier protein] (R01623, EC 3.1.4.14). Catalysed by [acyl-carrier-protein] phosphodiesterase: ABMV07_08375.
* Hexadecanoyl-[acp] <=> Palmitoyl-CoA. Hexadecanoyl-[acp] + CoA <=> Palmitoyl-CoA + Acyl-carrier protein (R10700, EC 2.3.1.-). Catalysed by fatty acid synthase, bacteria type: ABMV07_10500.
* Acetyl-CoA <=> Malonyl-CoA. Malonyl-CoA + Pyruvate <=> Acetyl-CoA + Oxaloacetate (R00353, EC 2.1.3.1). Catalysed by methylmalonyl-CoA carboxyltransferase 5S subunit: ABMV07_04005; methylmalonyl-CoA carboxyltransferase 12S subunit: ABMV07_04010, ABMV07_04015; methylmalonyl-CoA carboxyltransferase 1.3S subunit: ABMV07_04020.
* 3-Oxopropanoate <=> beta-Alanine. beta-Alanine + 2-Oxoglutarate <=> 3-Oxopropanoate + L-Glutamate (R00908, EC 2.6.1.19). Catalysed by 4-aminobutyrate aminotransferase / (S)-3-amino-2-methylpropionate transaminase / 5-aminovalerate transaminase: gabT.
* Propanoyl-CoA <=> Propanoyl phosphate. Propanoyl-CoA + Orthophosphate <=> Propanoyl phosphate + CoA (R00921, EC 2.3.1.8). Catalysed by phosphate acetyltransferase: pta.
* Propanoyl-CoA <=> (S)-Methylmalonyl-CoA. (S)-Methylmalonyl-CoA + Pyruvate <=> Propanoyl-CoA + Oxaloacetate (R00930, EC 2.1.3.1). Catalysed by methylmalonyl-CoA carboxyltransferase 5S subunit: ABMV07_04005.
* Fumarate <=> L-Aspartate. L-Aspartate <=> Fumarate + Ammonia (R00490, EC 4.3.1.1). Catalysed by aspartate ammonia-lyase: aspA (ABMV07_07015).
* L-Glutamate <=> L-Glutamine. L-Glutamine + H2O <=> L-Glutamate + Ammonia (R00256, EC 6.3.5.5). Catalysed by carbamoyl-phosphate synthase large subunit: carB; carbamoyl-phosphate synthase small subunit: carA.
* L-Glutamate <=> D-Glutamate (R00260, EC 5.1.1.3). Catalysed by glutamate racemase: murI (ABMV07_10650).
* L-Glutamate <=> (S)-1-Pyrroline-5-carboxylate. (S)-1-Pyrroline-5-carboxylate + NAD+ + 2 H2O <=> L-Glutamate + NADH + H+ (R00707, EC 1.2.1.88). Catalysed by RHH-type transcriptional regulator, proline utilization regulon repressor / proline dehydrogenase / delta 1-pyrroline-5-carboxylate dehydrogenase: ABMV07_13315.
* L-erythro-4-Hydroxyglutamate <=> L-1-Pyrroline-3-hydroxy-5-carboxylate. L-1-Pyrroline-3-hydroxy-5-carboxylate + NAD+ + 2 H2O <=> L-erythro-4-Hydroxyglutamate + NADH + H+ (R04444, EC 1.2.1.88). Catalysed by RHH-type transcriptional regulator, proline utilization regulon repressor / proline dehydrogenase / delta 1-pyrroline-5-carboxylate dehydrogenase: ABMV07_13315.
* L-erythro-4-Hydroxyglutamate <=> L-1-Pyrroline-3-hydroxy-5-carboxylate. L-1-Pyrroline-3-hydroxy-5-carboxylate + NADP+ + 2 H2O <=> L-erythro-4-Hydroxyglutamate + NADPH + H+ (R04445, EC 1.2.1.88). Catalysed by RHH-type transcriptional regulator, proline utilization regulon repressor / proline dehydrogenase / delta 1-pyrroline-5-carboxylate dehydrogenase: ABMV07_13315.
* L-erythro-4-Hydroxyglutamate <=> L-4-Hydroxyglutamate semialdehyde. L-erythro-4-Hydroxyglutamate + NADH + H+ <=> L-4-Hydroxyglutamate semialdehyde + NAD+ + H2O (R05051, EC 1.2.1.88). Catalysed by RHH-type transcriptional regulator, proline utilization regulon repressor / proline dehydrogenase / delta 1-pyrroline-5-carboxylate dehydrogenase: ABMV07_13315.
* Pyridoxine <=> Pyridoxine phosphate. ATP + Pyridoxine <=> ADP + Pyridoxine phosphate (R01909, EC 2.7.1.35). Catalysed by pyridoxine kinase: pdxY (ABMV07_09540).
* Acetaldehyde <=> Acetate. Acetaldehyde + NADP+ + H2O <=> Acetate + NADPH + H+ (R00711, EC 1.2.1.-). Catalysed by aldehyde dehydrogenase: ABMV07_12030.
* Acetyl phosphate <=> Acetate. Acetyl phosphate + H2O <=> Acetate + Orthophosphate (R00317, EC 3.6.1.7). Catalysed by acylphosphatase: ABMV07_08665.
* Pyruvate <=> Acetyl-CoA. Pyruvate + CoA + NAD+ <=> Acetyl-CoA + CO2 + NADH + H+ (R00209, EC 1.2.1.104). Catalysed by pyruvate dehydrogenase E1 component: aceE (ABMV07_09375); dihydrolipoyl dehydrogenase: lpdA; pyruvate dehydrogenase E2 component (dihydrolipoyllysine-residue acetyltransferase): sucB (ABMV07_09155).
* Pyruvate <=> Acetyl-CoA. Acetyl-CoA + Formate <=> CoA + Pyruvate (R00212, EC 2.3.1.54). Catalysed by formate C-acetyltransferase: pflB (ABMV07_01845).
* Pyruvate <=> (S)-Lactate. (S)-Lactate + NAD+ <=> Pyruvate + NADH + H+ (R00703, EC 1.1.1.27). Catalysed by L-lactate dehydrogenase: ABMV07_02090, ABMV07_12915.
* Pyruvate <=> L-Cysteine. L-Cysteine + H2O <=> Hydrogen sulfide + Pyruvate + Ammonia (R00782, EC 4.4.1.13). Catalysed by cysteine-S-conjugate beta-lyase: ABMV07_09655.
* L-Cystine <=> Thiocysteine. L-Cystine + H2O <=> Pyruvate + Ammonia + Thiocysteine (R02408, EC 4.4.1.13). Catalysed by cysteine-S-conjugate beta-lyase: ABMV07_09655.
* D-Alanine <=> D-Alanyl-D-alanine. ATP + 2 D-Alanine <=> ADP + Orthophosphate + D-Alanyl-D-alanine (R01150, EC 6.3.2.4). Catalysed by D-alanine-D-alanine ligase: ABMV07_06295.
* Pyruvate <=> Mercaptopyruvate. Mercaptopyruvate + Thioredoxin <=> Hydrogen sulfide + Pyruvate + Thioredoxin disulfide (R03105, EC 2.8.1.2). Catalysed by thiosulfate/3-mercaptopyruvate sulfurtransferase: ABMV07_03290, ABMV07_11920.
* Pyruvate <=> Acetate. Pyruvate + Ubiquinone + H2O <=> Acetate + Ubiquinol + CO2 (R03145, EC 1.2.5.1). Catalysed by pyruvate dehydrogenase (quinone): ABMV07_11180.
* L-Cysteine + [Enzyme]-cysteine <=> [Enzyme]-S-sulfanylcysteine. [Enzyme]-cysteine + L-Cysteine <=> [Enzyme]-S-sulfanylcysteine + L-Alanine (R07460, EC 2.8.1.7). Catalysed by cysteine desulfurase: ABMV07_05855.
* Phosphoenolpyruvate <=> Pyruvate. Nucleoside triphosphate + Pyruvate <=> NDP + Phosphoenolpyruvate (R02320, EC 2.7.1.40). Catalysed by pyruvate kinase: pyk.
* Oxaloacetate <=> L-Aspartate. L-Aspartate + H2O + Oxygen <=> Oxaloacetate + Ammonia + Hydrogen peroxide (R00357, EC 1.4.3.16). Catalysed by L-aspartate oxidase: ABMV07_12930.
* 2-Oxoglutarate <=> Succinyl-CoA. 2-Oxoglutarate + CoA + NAD+ <=> Succinyl-CoA + CO2 + NADH + H+ (R08549, EC 1.2.1.105). Catalysed by dihydrolipoyl dehydrogenase: lpdA; multifunctional 2-oxoglutarate metabolism enzyme: ABMV07_05480.
* (S)-3-Hydroxyisobutyrate <=> (S)-Methylmalonate semialdehyde. (S)-3-Hydroxyisobutyrate + NAD+ <=> (S)-Methylmalonate semialdehyde + NADH + H+ (R05066, EC 1.1.1.31). Catalysed by 3-hydroxyisobutyrate dehydrogenase: ABMV07_05930.
* (S)-Methylmalonate semialdehyde <=> L-3-Aminoisobutanoate. L-3-Aminoisobutanoate + 2-Oxoglutarate <=> (S)-Methylmalonate semialdehyde + L-Glutamate (R04188, EC 2.6.1.22). Catalysed by 4-aminobutyrate aminotransferase / (S)-3-amino-2-methylpropionate transaminase / 5-aminovalerate transaminase: gabT.
* D-Phenylalanine <=> Phenylpyruvate. D-Phenylalanine + H2O + Quinone <=> Phenylpyruvate + Ammonia + Hydroquinone (R01374, EC 1.4.5.1). Catalysed by D-amino-acid dehydrogenase: ABMV07_05915.
* D-Fructose 6-phosphate <=> D-Fructose 1,6-bisphosphate. Diphosphate + D-Fructose 6-phosphate <=> Orthophosphate + D-Fructose 1,6-bisphosphate (R00764, EC 2.7.1.90). Catalysed by ATP-dependent phosphofructokinase / diphosphate-dependent phosphofructokinase: ABMV07_06040.
* GTP <=> Guanosine 3'-diphosphate 5'-triphosphate. ATP + GTP <=> AMP + Guanosine 3'-diphosphate 5'-triphosphate (R00429, EC 2.7.6.5). Catalysed by GTP diphosphokinase / guanosine-3',5'-bis(diphosphate) 3'-diphosphatase: ABMV07_07610.
* Guanosine 3'-diphosphate 5'-triphosphate <=> Guanosine 3',5'-bis(diphosphate). Guanosine 3'-diphosphate 5'-triphosphate + H2O <=> Guanosine 3',5'-bis(diphosphate) + Orthophosphate (R03409, EC 3.6.1.11, 3.6.1.40). Catalysed by exopolyphosphatase / guanosine-5'-triphosphate,3'-diphosphate pyrophosphatase: ABMV07_01905, ABMV07_05070.
* Guanosine 3',5'-bis(diphosphate) <=> GDP. Guanosine 3',5'-bis(diphosphate) + H2O <=> GDP + Diphosphate (R00336, EC 3.1.7.2). Catalysed by GTP diphosphokinase / guanosine-3',5'-bis(diphosphate) 3'-diphosphatase: ABMV07_07610.
* GDP <=> GTP. GTP + Pyruvate <=> GDP + Phosphoenolpyruvate (R00430, EC 2.7.1.40). Catalysed by pyruvate kinase: pyk.
* GTP <=> 3',5'-Cyclic GMP. GTP <=> 3',5'-Cyclic GMP + Diphosphate (R00434, EC 4.6.1.1). Catalysed by adenylate cyclase: ABMV07_01610.
* Guanine <=> GMP. GMP + Diphosphate <=> Guanine + 5-Phospho-alpha-D-ribose 1-diphosphate (R01229, EC 2.4.2.8). Catalysed by hypoxanthine phosphoribosyltransferase: hpt (ABMV07_11465).
* Xanthine <=> Xanthosine 5'-phosphate. Xanthosine 5'-phosphate + Diphosphate <=> Xanthine + 5-Phospho-alpha-D-ribose 1-diphosphate (R02142, EC 2.4.2.8). Catalysed by hypoxanthine phosphoribosyltransferase: hpt.
* Xanthosine 5'-phosphate <=> Xanthosine. Xanthosine 5'-phosphate + H2O <=> Xanthosine + Orthophosphate (R02719, EC 3.1.3.5). Catalysed by 5'-nucleotidase: ABMV07_09420.
* Xanthosine <=> Xanthine. Xanthosine + Orthophosphate <=> Xanthine + alpha-D-Ribose 1-phosphate (R02297, EC 2.4.2.1). Catalysed by purine-nucleoside phosphorylase: deoD.
* dGTP <=> dGMP. dGTP + H2O <=> dGMP + Diphosphate (R01855, EC 3.6.1.-). Catalysed by XTP/dITP diphosphohydrolase: rdgB (ABMV07_10635).
* dGTP <=> Deoxyguanosine. dGTP + H2O <=> Deoxyguanosine + Triphosphate (R01856, EC 3.1.5.1). Catalysed by dGTPase: ABMV07_09480.
* Deoxyguanosine <=> dGMP. dGMP + H2O <=> Deoxyguanosine + Orthophosphate (R01968, EC 3.1.3.5). Catalysed by 5'-nucleotidase: ABMV07_09420.
* Deoxyguanosine <=> Guanine. Deoxyguanosine + Orthophosphate <=> Guanine + 2-Deoxy-D-ribose 1-phosphate (R01969, EC 2.4.2.1). Catalysed by purine-nucleoside phosphorylase: deoD.
* GTP <=> dGTP. GTP + Formate <=> dGTP + CO2 + H2O (R11633, EC 1.1.98.6). Catalysed by ribonucleoside-triphosphate reductase (formate): ABMV07_02305.
* Dihydrofolate <=> Folate. Dihydrofolate + NAD+ <=> Folate + NADH + H+ (R02235, EC 1.5.1.3). Catalysed by dihydrofolate reductase: ABMV07_04610.
* Folate <=> Tetrahydrofolate. Tetrahydrofolate + 2 NAD+ <=> Folate + 2 NADH + 2 H+ (R00937, EC 1.5.1.3). Catalysed by dihydrofolate reductase: ABMV07_04610.
* Folinic acid <=> 5,10-Methenyltetrahydrofolate. ATP + Folinic acid + H+ <=> ADP + Orthophosphate + 5,10-Methenyltetrahydrofolate (R02301, EC 6.3.3.2). Catalysed by 5-formyltetrahydrofolate cyclo-ligase: ABMV07_04770.
* Tetrahydrofolate <=> 10-Formyltetrahydrofolate. L-Methionyl-tRNA + 10-Formyltetrahydrofolate <=> Tetrahydrofolate + N-Formylmethionyl-tRNA (R03940, EC 2.1.2.9). Catalysed by methionyl-tRNA formyltransferase: fmt (ABMV07_07385), ABMV07_13495.
* Tetrahydrofolate <=> 5,10-Methenyltetrahydrofolate. 5'-Phosphoribosylglycinamide + 5,10-Methenyltetrahydrofolate + H2O <=> 5'-Phosphoribosyl-N-formylglycinamide + Tetrahydrofolate (R04326, EC 2.1.2.2). Catalysed by phosphoribosylglycinamide formyltransferase 1: purN.
* Folate <=> Tetrahydrofolate. Tetrahydrofolate + 2 NADP+ <=> Folate + 2 NADPH + 2 H+ (R00940, EC 1.5.1.3). Catalysed by dihydrofolate reductase: ABMV07_04610.
* Dihydrofolate <=> Folate. Dihydrofolate + NADP+ <=> Folate + NADPH + H+ (R02236, EC 1.5.1.3). Catalysed by dihydrofolate reductase: ABMV07_04610.
* L-Methionine <=> Methanethiol. O-Acetyl-L-homoserine + Methanethiol <=> L-Methionine + Acetate (R00651, EC 2.5.1.49). Catalysed by O-acetylhomoserine (thiol)-lyase: ABMV07_03190.
* Thiosulfate <=> Sulfite. Thiosulfate + Cyanide ion <=> Sulfite + Thiocyanate (R01931, EC 2.8.1.1). Catalysed by thiosulfate/3-mercaptopyruvate sulfurtransferase: ABMV07_03290, ABMV07_11920.
* Adenylyl sulfate <=> P1,P4-Bis(5'-adenosyl)tetraphosphate. Adenylyl sulfate + ATP <=> Sulfate + P1,P4-Bis(5'-adenosyl)tetraphosphate (R01618, EC 2.7.7.53). Catalysed by ATP adenylyltransferase: ABMV07_07790.
* Adenosine <=> Adenine. Adenosine + Orthophosphate <=> Adenine + alpha-D-Ribose 1-phosphate (R01561, EC 2.4.2.1). Catalysed by purine-nucleoside phosphorylase: deoD; purine-nucleoside/S-methyl-5'-thioadenosine phosphorylase / adenosine deaminase: pgeF.
* AMP <=> Adenine. AMP + Diphosphate <=> Adenine + 5-Phospho-alpha-D-ribose 1-diphosphate (R00190, EC 2.4.2.7). Catalysed by adenine phosphoribosyltransferase: ABMV07_07615.
* P1,P4-Bis(5'-adenosyl)tetraphosphate <=> ADP. ADP + ATP <=> Orthophosphate + P1,P4-Bis(5'-adenosyl)tetraphosphate (R00126, EC 2.7.7.53). Catalysed by ATP adenylyltransferase: ABMV07_07790.
* ATP <=> 3',5'-Cyclic AMP. ATP <=> 3',5'-Cyclic AMP + Diphosphate (R00089, EC 4.6.1.1). Catalysed by adenylate cyclase: ABMV07_01610.
* dATP <=> dADP. dATP + Pyruvate <=> dADP + Phosphoenolpyruvate (R01138, EC 2.7.1.40). Catalysed by pyruvate kinase: pyk.
* dADP <=> dAMP. ATP + dAMP <=> ADP + dADP (R01547, EC 2.7.4.3). Catalysed by adenylate kinase: ABMV07_02715.
* dAMP <=> Deoxyadenosine. dAMP + H2O <=> Deoxyadenosine + Orthophosphate (R02088, EC 3.1.3.5). Catalysed by 5'-nucleotidase: ABMV07_09420.
* Deoxyadenosine <=> Deoxyinosine. Deoxyadenosine + H2O <=> Deoxyinosine + Ammonia (R02556, EC 3.5.4.4). Catalysed by adenosine deaminase: ABMV07_03230.
* Deoxyadenosine <=> Adenine. Deoxyadenosine + Orthophosphate <=> Adenine + 2-Deoxy-D-ribose 1-phosphate (R02557, EC 2.4.2.1). Catalysed by purine-nucleoside phosphorylase: deoD.
* ATP <=> dATP. ATP + Formate <=> dATP + CO2 + H2O (R11634, EC 1.1.98.6). Catalysed by ribonucleoside-triphosphate reductase (formate): ABMV07_02305.
* Methanesulfonic acid <=> Sulfite. Methanesulfonic acid + Reduced FMN + Oxygen <=> FMN + Sulfite + H2O + Formaldehyde (R10206, EC 1.14.14.34, 1.14.14.5). Catalysed by FMN reductase: ABMV07_08175.
* Cob(I)yrinate a,c diamide <=> Adenosyl cobyrinate a,c diamide. Cob(I)yrinate a,c diamide + ATP <=> Adenosyl cobyrinate a,c diamide + Triphosphate (R05220, EC 2.5.1.17). Catalysed by cob(I)alamin adenosyltransferase: ABMV07_10835; cob(I)alamin adenosyltransferase: cobO.
* 1-(5'-Phosphoribosyl)-5-amino-4-imidazolecarboxamide <=> 5-Amino-4-imidazolecarboxyamide. 1-(5'-Phosphoribosyl)-5-amino-4-imidazolecarboxamide + Diphosphate <=> 5-Amino-4-imidazolecarboxyamide + 5-Phospho-alpha-D-ribose 1-diphosphate (R04378, EC 2.4.2.7). Catalysed by adenine phosphoribosyltransferase: ABMV07_07615.
* Inosine <=> Hypoxanthine. Inosine + H2O <=> Hypoxanthine + D-Ribose (R01770, EC 3.2.2.2). Catalysed by inosine/uridine nucleosidase: ABMV07_09750.
* Hypoxanthine <=> Deoxyinosine. Deoxyinosine + Orthophosphate <=> Hypoxanthine + 2-Deoxy-D-ribose 1-phosphate (R02748, EC 2.4.2.1). Catalysed by purine-nucleoside phosphorylase: deoD.
* IMP <=> Hypoxanthine. IMP + Diphosphate <=> Hypoxanthine + 5-Phospho-alpha-D-ribose 1-diphosphate (R01132, EC 2.4.2.8). Catalysed by hypoxanthine phosphoribosyltransferase: hpt.
* Dimethylallyl diphosphate <=> tRNA containing 6-isopentenyladenosine. Dimethylallyl diphosphate + tRNA adenine <=> Diphosphate + tRNA containing 6-isopentenyladenosine (R01122, EC 2.5.1.75). Catalysed by tRNA dimethylallyltransferase: miaA (ABMV07_08205).
* 3-Methyl-2-oxobutanoic acid <=> L-Valine. L-Valine + Pyruvate <=> 3-Methyl-2-oxobutanoic acid + L-Alanine (R01215, EC 2.6.1.66). Catalysed by alanine-synthesizing transaminase: ABMV07_12165.
* 2-Oxobutanoate <=> Propanoyl-CoA. 2-Oxobutanoate + CoA <=> Propanoyl-CoA + Formate (R06987, EC 2.3.1.54). Catalysed by formate C-acetyltransferase: pflB.
* D-Fructose 1-phosphate <=> Glycerone phosphate. D-Fructose 1-phosphate <=> Glycerone phosphate + D-Glyceraldehyde (R02568, EC 4.1.2.13). Catalysed by fructose-bisphosphate aldolase, class II: fbaA.
* D-Fructose 1-phosphate <=> D-Fructose 1,6-bisphosphate. ATP + D-Fructose 1-phosphate <=> ADP + D-Fructose 1,6-bisphosphate (R13203, EC 2.7.1.56). Catalysed by 1-phosphofructokinase: pfkB (ABMV07_08105).
* alpha-D-Glucose <=> beta-D-Glucose (R01602, EC 5.1.3.3). Catalysed by aldose 1-epimerase: ABMV07_05525.
* beta-D-Glucose <=> beta-D-Glucose 6-phosphate. ATP + beta-D-Glucose <=> ADP + beta-D-Glucose 6-phosphate (R01600, EC 2.7.1.2). Catalysed by glucokinase: ABMV07_02600, ABMV07_09060.
* beta-D-Glucose <=> beta-D-Glucose 6-phosphate. Polyphosphate + beta-D-Glucose <=> Polyphosphate + beta-D-Glucose 6-phosphate (R02187, EC 2.7.1.63). Catalysed by polyphosphate glucokinase: ppgK.
* CTP <=> CMP. CTP + H2O <=> CMP + Diphosphate (R00515, EC 3.6.1.-). Catalysed by nucleoside triphosphate pyrophosphatase: ABMV07_03310.
* CMP <=> Cytidine. CMP + H2O <=> Cytidine + Orthophosphate (R00511, EC 3.1.3.5). Catalysed by 5'-nucleotidase: ABMV07_09420.
* Cytidine <=> Uridine. Cytidine + H2O <=> Uridine + Ammonia (R01878, EC 3.5.4.5). Catalysed by cytidine deaminase: ABMV07_11320.
* Uridine <=> Uracil. Uridine + H2O <=> Uracil + D-Ribose (R01080, EC 3.2.2.3). Catalysed by inosine/uridine nucleosidase: ABMV07_09750.
* CDP <=> CMP. ATP + CMP <=> ADP + CDP (R00512, EC 2.7.4.25). Catalysed by CMP/dCMP kinase: cmk (ABMV07_06690).
* dCTP <=> dUTP. dCTP + H2O <=> dUTP + Ammonia (R02325, EC 3.5.4.13). Catalysed by dCTP deaminase: dcd (ABMV07_12195).
* dUDP <=> dUMP. ATP + dUMP <=> ADP + dUDP (R02098, EC 2.7.4.9). Catalysed by dTMP kinase: ABMV07_03505.
* dUTP <=> UTP. UTP + Formate <=> dUTP + CO2 + H2O (R11635, EC 1.1.98.6). Catalysed by ribonucleoside-triphosphate reductase (formate): ABMV07_02305.
* CTP <=> dCTP. CTP + Formate <=> dCTP + CO2 + H2O (R11636, EC 1.1.98.6). Catalysed by ribonucleoside-triphosphate reductase (formate): ABMV07_02305.
* L-Serine <=> Dehydroalanine. L-Serine <=> Dehydroalanine + H2O (R00590, EC 4.3.1.17). Catalysed by L-serine dehydratase: ABMV07_02430, ABMV07_07580.
* L-Serine <=> 5,10-Methylenetetrahydromethanopterin. L-Serine + 5,6,7,8-Tetrahydromethanopterin <=> 5,10-Methylenetetrahydromethanopterin + Glycine + H2O (R09099, EC 2.1.2.1). Catalysed by glycine hydroxymethyltransferase: glyA.
* Chitobiose <=> N-Acetyl-D-glucosamine. Chitobiose + H2O <=> 2 N-Acetyl-D-glucosamine (R00022, EC 3.2.1.52). Catalysed by beta-N-acetylhexosaminidase: ABMV07_12590.
* Uroporphyrinogen I <=> Coproporphyrinogen I. Uroporphyrinogen I <=> Coproporphyrinogen I + 4 CO2 (R04972, EC 4.1.1.37). Catalysed by uroporphyrinogen decarboxylase: hemE.
* Protoporphyrin <=> Magnesium protoporphyrin. ATP + Protoporphyrin + Magnesium cation + H2O <=> ADP + Orthophosphate + Magnesium protoporphyrin + 2 H+ (R03877, EC 6.6.1.1). Catalysed by magnesium chelatase subunit I: ABMV07_08470.
* Heme <=> Heme O. Heme + H2O + trans,trans-Farnesyl diphosphate <=> Heme O + Diphosphate (R07411, EC 2.5.1.141). Catalysed by heme o synthase: ABMV07_07280.
* Heme O <=> Heme A. Heme O + H2O + 2 Acceptor <=> Heme A + 2 Reduced acceptor (R07412, EC 1.17.99.9). Catalysed by heme a synthase: ABMV07_07275.
* Heme <=> Biliverdin. Heme + 6 Reduced ferredoxin + 3 Oxygen + 6 H+ <=> Biliverdin + Fe2+ + CO + 6 Oxidized ferredoxin + 3 H2O (R11579, EC 1.14.15.20). Catalysed by heme oxygenase (biliverdin-producing, ferredoxin): ABMV07_09270.
* Hydroxyproline <=> L-1-Pyrroline-3-hydroxy-5-carboxylate. Hydroxyproline + NAD+ <=> L-1-Pyrroline-3-hydroxy-5-carboxylate + NADH + H+ (R03291, EC 1.5.1.2). Catalysed by pyrroline-5-carboxylate reductase: proC.
* Hydroxyproline <=> L-1-Pyrroline-3-hydroxy-5-carboxylate. Hydroxyproline + NADP+ <=> L-1-Pyrroline-3-hydroxy-5-carboxylate + NADPH + H+ (R03293, EC 1.5.1.2). Catalysed by pyrroline-5-carboxylate reductase: proC.
* alpha-D-Ribose 1-phosphate <=> D-Ribose 5-phosphate (R01057, EC 5.4.2.2). Catalysed by phosphoglucomutase: pgm.
* UMP <=> UTP. UTP + H2O <=> UMP + Diphosphate (R00662, EC 3.6.1.-). Catalysed by nucleoside triphosphate pyrophosphatase: ABMV07_03310.
* UMP <=> Uridine. UMP + H2O <=> Uridine + Orthophosphate (R00963, EC 3.1.3.5). Catalysed by 5'-nucleotidase: ABMV07_09420.
